A KEGG organism pathway
Organism: Exiguobacterium sp. N4-1P (Prokaryotes > Bacteria > Bacilli > Exiguobacterium)
Projected from a reference pathway through KEGG orthologs, so not all of it need apply to this organism.
Only part of this genome's gene assignments is listed here.

Reactions:
Succinate semialdehyde => Succinate. Succinate semialdehyde + NAD+ + H2O <=> Succinate + NADH + H+ (R00713, EC 1.2.1.16). Catalysed by succinate-semialdehyde dehydrogenase / glutarate-semialdehyde dehydrogenase: gabD (A0126_01340), gabD (A0126_07150), gabD (A0126_17425).
Succinate semialdehyde => Succinate. Succinate semialdehyde + NADP+ + H2O <=> Succinate + NADPH + H+ (R00714, EC 1.2.1.16, 1.2.1.79). Catalysed by succinate-semialdehyde dehydrogenase / glutarate-semialdehyde dehydrogenase: gabD.
L-Glutamate <=> Ammonia + 2-Oxoglutarate. L-Glutamate + NADP+ + H2O <=> 2-Oxoglutarate + Ammonia + NADPH + H+ (R00248, EC 1.4.1.13). Catalysed by glutamate synthase (NADPH) large chain: A0126_08445.
L-Glutamine + 2-Oxoglutarate => L-Glutamate. 2 L-Glutamate + NADP+ <=> L-Glutamine + 2-Oxoglutarate + NADPH + H+ (R00114, EC 1.4.1.13). Catalysed by glutamate synthase (NADPH) large chain: A0126_08445.
L-Glutamate => L-Glutamine. ATP + L-Glutamate + Ammonia <=> ADP + Orthophosphate + L-Glutamine (R00253, EC 6.3.1.2). Catalysed by glutamine synthetase: glnA (A0126_05460).
L-Glutamine => Ammonia + L-Glutamate. L-Glutamine + H2O <=> L-Glutamate + Ammonia (R00256, EC 3.5.1.2). Catalysed by glutaminase: glsA (A0126_02350).
L-Glutamine => D-Glucosamine 6-phosphate. L-Glutamine + D-Fructose 6-phosphate <=> L-Glutamate + D-Glucosamine 6-phosphate (R00768, EC 2.6.1.16). Catalysed by glutamine---fructose-6-phosphate transaminase (isomerizing): glmS (A0126_00790).
(S)-1-Pyrroline-5-carboxylate <=> L-Glutamate. (S)-1-Pyrroline-5-carboxylate + NAD+ + 2 H2O <=> L-Glutamate + NADH + H+ (R00707, EC 1.2.1.88). Catalysed by 1-pyrroline-5-carboxylate dehydrogenase: pruA (A0126_12365).
(S)-1-Pyrroline-5-carboxylate <=> L-Glutamate. (S)-1-Pyrroline-5-carboxylate + NADP+ + 2 H2O <=> L-Glutamate + NADPH + H+ (R00708, EC 1.2.1.88). Catalysed by 1-pyrroline-5-carboxylate dehydrogenase: pruA.
Pyruvate => L-Alanine. L-Alanine + NAD+ + H2O <=> Pyruvate + Ammonia + NADH + H+ (R00396, EC 1.4.1.1). Catalysed by alanine dehydrogenase: ald (A0126_14020).
N-(L-Arginino)succinate => Fumarate. N-(L-Arginino)succinate <=> Fumarate + L-Arginine (R01086, EC 4.3.2.1). Catalysed by argininosuccinate lyase: argH (A0126_02410).

This pathway is Alanine, aspartate and glutamate metabolism - Exiguobacterium sp. N4-1P.
KEGG pathway exi00250
Class: Metabolism > Amino acid metabolism
